Glutathione metabolism in Enterococcus faecalis 7330257 1
Subsystem of AGORA2 Enterococcus faecalis 7330257 1, a genome-scale metabolic model of Enterococcus faecalis 7330257 1, version 2.01. It holds 4 reactions and 4 genes.

1. Alanyl Aminopeptidase (Cys-Gly), EC 3.4.11.1, 3.4.11.2, 3.4.11.23, 3.4.13.-, 3.4.13.18
   L-cysteinylglycine + H2O → L-cysteine + Glycine  (cytosol)
   Genes: Q9W_RS08340 or Q9W_RS11120
   Rhea 28786; KEGG R00899; MetaNetX MNXR95828

2. Gamma-Glutamylcysteine Synthetase, EC 6.3.2.2
   ATP + L-cysteine + L-glutamate → ADP + gamma-L-Glutamyl-L-cysteine + H+ + phosphate  (cytosol)
   Genes: Q9W_RS15600
   Rhea 13288; KEGG R00894; MetaNetX MNXR100074

3. Glutathione Synthetase, EC 6.3.2.3
   ATP + gamma-L-Glutamyl-L-cysteine + Glycine → ADP + Reduced glutathione + H+ + phosphate  (cytosol)
   Genes: Q9W_RS15600
   Rhea 13560; KEGG R00497; MetaNetX MNXR100450

4. glutathione disulfide reductase, EC 1.8.1.7
   2 Reduced glutathione + NADP+ ⇌ Oxidized glutathione + H+ + NADPH  (cytosol)
   Genes: Q9W_RS16370
   MetaNetX MNXR2826

Genes: Q9W_RS08340, Q9W_RS11120, Q9W_RS15600, Q9W_RS16370